One subsystem of azospira_genomic (mishakula-group/community_sampling), a genome-scale metabolic model of an organism or community that the file does not name: 29 reactions and 10 genes.
The model file names no subsystems; reactions are grouped by the subsystem or pathway that their identifiers have in BiGG, VMH, KEGG or MetaCyc, so a group may be only a fragment of its pathway.

1. BHBDCLOS-RXN.c, EC 1.1.1.36
   NAD0 [oryzae_c] + 3 Hydroxybutyryl CoA0 [oryzae_c] + 0.01 oryzae_rxn11381_oryzae_c0_oryzae_c upper bound [fraction_reaction] <-> 2 H+0 [oryzae_c] + NADH0 [oryzae_c] + Acetoacetyl-CoA0 [oryzae_c] + 0.01 oryzae_rxn11381_oryzae_c0_oryzae_c lower bound [fraction_reaction]
   Genes: oryzae_NC_016616_1_328767_326830

2. Acetyl-CoA:acetyl-CoA C-acetyltransferase, EC 2.3.1.9, 2.3.1.16
   2 Acetyl-CoA0 [oryzae_c] + 0.01 oryzae_ACACT1_oryzae_c upper bound [fraction_reaction] <-> CoA0 [oryzae_c] + Acetoacetyl-CoA0 [oryzae_c] + 0.01 oryzae_ACACT1_oryzae_c lower bound [fraction_reaction]
   Genes: oryzae_NC_016616_1_1002379_1003551 or oryzae_NC_016616_1_319623_318427 or oryzae_NC_016616_1_331042_329777 or oryzae_NC_016616_1_3484069_3482900

3. (R)-3-Hydroxybutanoyl-CoA:NADP+ oxidoreductase, EC 1.1.1.36
   H+0 [oryzae_c] + NADPH0 [oryzae_c] + Acetoacetyl-CoA0 [oryzae_c] + 0.01 oryzae_rxn01453_oryzae_c0_oryzae_c lower bound [fraction_reaction] -> NADP0 [oryzae_c] + (R)-3-Hydroxybutanoyl-CoA0 [oryzae_c]
   Genes: oryzae_NC_016616_1_328767_326830

4. (3R)-3-Hydroxyacyl-CoA:NADP+ oxidoreductase, EC 1.1.1.36
   NADP0 [oryzae_c] + (R)-3-Hydroxyacyl-CoA0 [oryzae_c] + 0.01 oryzae_rxn06038_oryzae_c0_oryzae_c upper bound [fraction_reaction] <-> H+0 [oryzae_c] + NADPH0 [oryzae_c] + 3-Oxoacyl-CoA0 [oryzae_c] + 0.01 oryzae_rxn06038_oryzae_c0_oryzae_c lower bound [fraction_reaction]
   Genes: oryzae_NC_016616_1_328767_326830

5. Acyl-CoA:acetyl-CoA C-acyltransferase, EC 2.3.1.16
   Acetyl-CoA0 [oryzae_c] + Acyl-CoA0 [oryzae_c] + 0.01 oryzae_KATp_oryzae_c upper bound [fraction_reaction] <-> CoA0 [oryzae_c] + 3-Oxoacyl-CoA0 [oryzae_c] + 0.01 oryzae_KATp_oryzae_c lower bound [fraction_reaction]
   Genes: oryzae_NC_016616_1_331042_329777

6. Succinyl-CoA:acetyl-CoA C-acyltransferase, EC 2.3.1.16
   CoA0 [oryzae_c] + 3-Oxoadipyl-CoA0 [oryzae_c] + 0.01 oryzae__3OXCOAT_oryzae_c lower bound [fraction_reaction] -> Acetyl-CoA0 [oryzae_c] + Succinyl-CoA0 [oryzae_c]
   Genes: oryzae_NC_016616_1_331042_329777

7. acetyl-CoA:propanoyl-CoA 2-C-acetyltransferase, EC 2.3.1.16
   Acetyl-CoA0 [oryzae_c] + Propionyl-CoA0 [oryzae_c] + 0.01 oryzae_ACACT10m_oryzae_c upper bound [fraction_reaction] <-> CoA0 [oryzae_c] + 2-Methylacetoacetyl-CoA0 [oryzae_c] + 0.01 oryzae_ACACT10m_oryzae_c lower bound [fraction_reaction]
   Genes: oryzae_NC_016616_1_331042_329777

8. Butanoate:CoA ligase (AMP-forming), EC 6.2.1.3
   ATP0 [oryzae_c] + CoA0 [oryzae_c] + Butyrate0 [oryzae_c] + 0.01 oryzae_rxn00873_oryzae_c0_oryzae_c upper bound [fraction_reaction] -> PPi0 [oryzae_c] + H+0 [oryzae_c] + AMP0 [oryzae_c] + Butyryl-CoA0 [oryzae_c]
   Genes: oryzae_NC_016616_1_2983166_2981532 or oryzae_NC_016616_1_323658_322048 or oryzae_NC_016616_1_3448356_3446677 or oryzae_NC_016616_1_638917_637235

9. butanoyl-CoA:acetyl-CoA C-butanoyltransferase, EC 2.3.1.16
   Acetyl-CoA0 [oryzae_c] + Butyryl-CoA0 [oryzae_c] + 0.01 oryzae_ACACT2_oryzae_c upper bound [fraction_reaction] <-> CoA0 [oryzae_c] + 3-Oxohexanoyl-CoA0 [oryzae_c] + 0.01 oryzae_ACACT2_oryzae_c lower bound [fraction_reaction]
   Genes: oryzae_NC_016616_1_331042_329777

10. (3R)-3-Hydroxyacyl-CoA:NADP+ oxidoreductase, EC 1.1.1.36
   H+0 [oryzae_c] + NADPH0 [oryzae_c] + 3-Oxohexanoyl-CoA0 [oryzae_c] + 0.01 oryzae_rxn12770_oryzae_c0_oryzae_c upper bound [fraction_reaction] <-> NADP0 [oryzae_c] + (R)-Hydroxyhexanoyl-CoA0 [oryzae_c] + 0.01 oryzae_rxn12770_oryzae_c0_oryzae_c lower bound [fraction_reaction]
   Genes: oryzae_NC_016616_1_328767_326830

11. (3R)-3-Hydroxyacyl-CoA:NADP+ oxidoreductase, EC 1.1.1.36
   H+0 [oryzae_c] + NADPH0 [oryzae_c] + 3-Oxodecanoyl-CoA0 [oryzae_c] + 0.01 oryzae_rxn12767_oryzae_c0_oryzae_c upper bound [fraction_reaction] <-> NADP0 [oryzae_c] + (R)-Hydroxydecanoyl-CoA0 [oryzae_c] + 0.01 oryzae_rxn12767_oryzae_c0_oryzae_c lower bound [fraction_reaction]
   Genes: oryzae_NC_016616_1_328767_326830

12. (R)-Hydroxyacyl-CoA:NADP oxidoreductase, EC 1.1.1.36
   H+0 [oryzae_c] + NADPH0 [oryzae_c] + 3-Oxododecanoyl-CoA0 [oryzae_c] + 0.01 oryzae_rxn12768_oryzae_c0_oryzae_c upper bound [fraction_reaction] <-> NADP0 [oryzae_c] + (R)-3-Hydroxydodecanoyl-CoA0 [oryzae_c] + 0.01 oryzae_rxn12768_oryzae_c0_oryzae_c lower bound [fraction_reaction]
   Genes: oryzae_NC_016616_1_328767_326830

13. (3R)-3-Hydroxyacyl-CoA:NADP+ oxidoreductase, EC 1.1.1.36
   H+0 [oryzae_c] + NADPH0 [oryzae_c] + 3-Oxotetradecanoyl-CoA0 [oryzae_c] + 0.01 oryzae_rxn12769_oryzae_c0_oryzae_c upper bound [fraction_reaction] <-> NADP0 [oryzae_c] + (R)-3-hydroxytetradecanoyloa0 [oryzae_c] + 0.01 oryzae_rxn12769_oryzae_c0_oryzae_c lower bound [fraction_reaction]
   Genes: oryzae_NC_016616_1_328767_326830

14. (3R)-3-Hydroxyacyl-CoA:NADP+ oxidoreductase, EC 1.1.1.36
   H+0 [oryzae_c] + NADPH0 [oryzae_c] + 3-Oxooctanoyl-CoA0 [oryzae_c] + 0.01 oryzae_rxn12771_oryzae_c0_oryzae_c upper bound [fraction_reaction] <-> NADP0 [oryzae_c] + (R)-Hydroxyoctanoyl-CoA0 [oryzae_c] + 0.01 oryzae_rxn12771_oryzae_c0_oryzae_c lower bound [fraction_reaction]
   Genes: oryzae_NC_016616_1_328767_326830

15. Octanoyl-CoA:acetyl-CoA C-acyltransferase, EC 2.3.1.16
   Acetyl-CoA0 [oryzae_c] + Octanoyl-CoA0 [oryzae_c] + 0.01 oryzae_ACACT4m_oryzae_c upper bound [fraction_reaction] <-> CoA0 [oryzae_c] + 3-Oxodecanoyl-CoA0 [oryzae_c] + 0.01 oryzae_ACACT4m_oryzae_c lower bound [fraction_reaction]
   Genes: oryzae_NC_016616_1_331042_329777

16. myristoyl-CoA:acetylCoA C-myristoyltransferase, EC 2.3.1.16
   Acetyl-CoA0 [oryzae_c] + Myristoyl-CoA0 [oryzae_c] + 0.01 oryzae_ACACT7m_oryzae_c upper bound [fraction_reaction] <-> CoA0 [oryzae_c] + 3-Oxopalmitoyl-CoA0 [oryzae_c] + 0.01 oryzae_ACACT7m_oryzae_c lower bound [fraction_reaction]
   Genes: oryzae_NC_016616_1_331042_329777

17. Decanoyl-CoA:acetyl-CoA C-acyltransferase, EC 2.3.1.16
   Acetyl-CoA0 [oryzae_c] + Decanoyl-CoA0 [oryzae_c] + 0.01 oryzae_ACACT5r_1_oryzae_c upper bound [fraction_reaction] <-> CoA0 [oryzae_c] + 3-Oxododecanoyl-CoA0 [oryzae_c] + 0.01 oryzae_ACACT5r_1_oryzae_c lower bound [fraction_reaction]
   Genes: oryzae_NC_016616_1_331042_329777

18. Hexanoyl-CoA:acetyl-CoA C-acyltransferase, EC 2.3.1.16
   Acetyl-CoA0 [oryzae_c] + Hexanoyl-CoA0 [oryzae_c] + 0.01 oryzae_rxn03248_oryzae_c0_oryzae_c upper bound [fraction_reaction] <-> CoA0 [oryzae_c] + 3-Oxooctanoyl-CoA0 [oryzae_c] + 0.01 oryzae_rxn03248_oryzae_c0_oryzae_c lower bound [fraction_reaction]
   Genes: oryzae_NC_016616_1_331042_329777

19. R05506, EC 2.3.1.16
   CoA0 [oryzae_c] + Benzoyl acetyl-CoA0 [oryzae_c] + 0.01 oryzae_rxn03796_oryzae_c0_oryzae_c upper bound [fraction_reaction] <-> H+0 [oryzae_c] + Acetyl-CoA0 [oryzae_c] + Benzoyl-CoA0 [oryzae_c] + 0.01 oryzae_rxn03796_oryzae_c0_oryzae_c lower bound [fraction_reaction]
   Genes: oryzae_NC_016616_1_331042_329777

20. Lauroyl-CoA:acetyl-CoA C-acyltransferase, EC 2.3.1.16
   Acetyl-CoA0 [oryzae_c] + Lauroyl-CoA0 [oryzae_c] + 0.01 oryzae_ACACT6m_oryzae_c upper bound [fraction_reaction] <-> CoA0 [oryzae_c] + 3-Oxotetradecanoyl-CoA0 [oryzae_c] + 0.01 oryzae_ACACT6m_oryzae_c lower bound [fraction_reaction]
   Genes: oryzae_NC_016616_1_331042_329777

21. R07891, EC 2.3.1.16
   Acetyl-CoA0 [oryzae_c] + OPC6-CoA0 [oryzae_c] + 0.01 oryzae_rxn07681_oryzae_c0_oryzae_c upper bound [fraction_reaction] <-> CoA0 [oryzae_c] + 3-Oxo-OPC8-CoA0 [oryzae_c] + 0.01 oryzae_rxn07681_oryzae_c0_oryzae_c lower bound [fraction_reaction]
   Genes: oryzae_NC_016616_1_331042_329777

22. R07895, EC 2.3.1.16
   Acetyl-CoA0 [oryzae_c] + OPC4-CoA0 [oryzae_c] + 0.01 oryzae_rxn07685_oryzae_c0_oryzae_c upper bound [fraction_reaction] <-> CoA0 [oryzae_c] + 3-Oxo-OPC6-CoA0 [oryzae_c] + 0.01 oryzae_rxn07685_oryzae_c0_oryzae_c lower bound [fraction_reaction]
   Genes: oryzae_NC_016616_1_331042_329777

23. R07899, EC 2.3.1.16
   Acetyl-CoA0 [oryzae_c] + (+)-7-Isojasmonic acid CoA0 [oryzae_c] + 0.01 oryzae_rxn07689_oryzae_c0_oryzae_c upper bound [fraction_reaction] <-> CoA0 [oryzae_c] + 3-Oxo-OPC4-CoA0 [oryzae_c] + 0.01 oryzae_rxn07689_oryzae_c0_oryzae_c lower bound [fraction_reaction]
   Genes: oryzae_NC_016616_1_331042_329777

24. R07937, EC 2.3.1.16
   Acetyl-CoA0 [oryzae_c] + (4Z,7Z,10Z,13Z,16Z,19Z)-Docosahexaenoyl-CoA0 [oryzae_c] + 0.01 oryzae_rxn07727_oryzae_c0_oryzae_c upper bound [fraction_reaction] <-> CoA0 [oryzae_c] + (6Z,9Z,12Z,15Z,18Z,21Z)-3-Oxotetracosahexa-6,9,12,15,18,21-enoyl-CoA0 [oryzae_c] + 0.01 oryzae_rxn07727_oryzae_c0_oryzae_c lower bound [fraction_reaction]
   Genes: oryzae_NC_016616_1_331042_329777

25. R07953, EC 2.3.1.16
   Acetyl-CoA0 [oryzae_c] + (4Z,7Z,10Z,13Z,16Z)-Docosapentaenoyl-CoA0 [oryzae_c] + 0.01 oryzae_rxn07743_oryzae_c0_oryzae_c upper bound [fraction_reaction] <-> CoA0 [oryzae_c] + (6Z,9Z,12Z,15Z,18Z)-3-Oxotetracosapenta-6,9,12,15,18-enoyl-CoA0 [oryzae_c] + 0.01 oryzae_rxn07743_oryzae_c0_oryzae_c lower bound [fraction_reaction]
   Genes: oryzae_NC_016616_1_331042_329777

26. 7-methyl-3-oxo-6-octenoyl-CoA:acetyl-CoA C-acyltransferase, EC 2.3.1.16
   CoA0 [oryzae_c] + 7-Methyl-3-oxo-6-octenoyl-CoA0 [oryzae_c] + 0.01 oryzae_rxn07880_oryzae_c0_oryzae_c upper bound [fraction_reaction] <-> Acetyl-CoA0 [oryzae_c] + 5-Methylhex-4-enoyl-CoA0 [oryzae_c] + 0.01 oryzae_rxn07880_oryzae_c0_oryzae_c lower bound [fraction_reaction]
   Genes: oryzae_NC_016616_1_331042_329777

27. 3-methylcrotonyl-CoA:acetyl-CoA C-acyltransferase, EC 2.3.1.16
   CoA0 [oryzae_c] + 5-Methyl-3-oxo-4-hexenoyl-CoA0 [oryzae_c] + 0.01 oryzae_rxn07884_oryzae_c0_oryzae_c upper bound [fraction_reaction] <-> H+0 [oryzae_c] + Acetyl-CoA0 [oryzae_c] + Dimethylacryloyl-CoA0 [oryzae_c] + 0.01 oryzae_rxn07884_oryzae_c0_oryzae_c lower bound [fraction_reaction]
   Genes: oryzae_NC_016616_1_331042_329777

28. (S)-3-Hydroxybutanoyl-CoA:NADP+ oxidoreductase, EC 1.1.1.36
   2 H+0 [oryzae_c] + NADPH0 [oryzae_c] + Acetoacetyl-CoA0 [oryzae_c] + 0.01 oryzae_rxn03861_oryzae_c0_oryzae_c lower bound [fraction_reaction] -> NADP0 [oryzae_c] + 3-Hydroxybutanoyl-CoA0 [oryzae_c]
   Genes: oryzae_NC_016616_1_328767_326830 or oryzae_NC_016616_1_2483552_2484391

29. 3-ketoacyl-CoA thiolase, EC 2.3.1.16
   CoA0 [oryzae_c] + 3-Oxostearoyl-CoA0 [oryzae_c] + 0.01 oryzae_rxn08767_oryzae_c0_oryzae_c upper bound [fraction_reaction] -> H+0 [oryzae_c] + Acetyl-CoA0 [oryzae_c] + Palmitoyl-CoA0 [oryzae_c]
   Genes: oryzae_NC_016616_1_331042_329777

Genes: oryzae_NC_016616_1_1002379_1003551, oryzae_NC_016616_1_319623_318427, oryzae_NC_016616_1_331042_329777, oryzae_NC_016616_1_3484069_3482900, oryzae_NC_016616_1_2983166_2981532, oryzae_NC_016616_1_323658_322048, oryzae_NC_016616_1_3448356_3446677, oryzae_NC_016616_1_638917_637235, oryzae_NC_016616_1_328767_326830, oryzae_NC_016616_1_2483552_2484391

Subsystem: 4-oxopentanoate degradation